Bilophila wadsworthia 3_1_6 (Venkateshwaran-32/microbiome_butyrate_production_research-): Pentose and glucuronate interconversions
Organism: Bilophila wadsworthia 3_1_6
5 reactions and 13 genes.

- D-ribulose 5-phosphate(2-) <=> D-Arabinose 5-phosphate in the cytoplasm. arabinose-5-phosphate isomerase (EC 5.3.1.13), encoded by 563192.3.peg.3146 or 563192.3.peg.3773.
- L-arabinitol + NADP+ <=> L-arabinose + H+ + NADPH in the cytoplasm. L-arabinitol:NADP oxidoreductase (EC 1.1.1.21), encoded by 563192.3.peg.1518.
- D-Altronate => 2-Dehydro-3-deoxy-D-gluconate + H2O in the cytoplasm. altronate hydrolase (EC 4.2.1.7), encoded by 563192.3.peg.3383 or (563192.3.peg.34 and 563192.3.peg.35) or 563192.3.peg.402 or (563192.3.peg.551 and 563192.3.peg.552).
- L-Ribulose 5-phosphate <=> L-Xylulose 5-phosphate in the cytoplasm. L-ribulose-5-phosphate 3-epimerase (EC 5.1.3.22, 5.-.-.-), encoded by 563192.3.peg.3446.
- H2O + 2 NAD+ + UDPglucose <=> 3 H+ + 2 NADH + UDP-D-glucuronate in the cytoplasm. UDPglucoseNAD+ oxidoreductase (EC 1.1.1.22), encoded by 563192.3.peg.3781 or 563192.3.peg.667 or 563192.3.peg.690.